One subsystem of RAW264_7 (rutaolta/scientific_python), a genome-scale metabolic model of Mus musculus: 14 reactions and 15 genes.

1. Acetyl-CoA C-acetyltransferase, EC 2.3.1.9
   2 Acetyl-CoA ⇌ Acetoacetyl-CoA + CoA  (cytoplasm)
   Genes: Acat2

2. ACACT1rm
   2 Acetyl-CoA ⇌ Acetoacetyl-CoA + CoA  (mitochondrion)
   Genes: (Hadha) and (Hadhb-ps) or (Acat1)

3. 3-Hydroxybutanoyl-CoA:NAD+ oxidoreductase, mitochondria, EC 1.1.1.35
   Acetoacetyl-CoA + H+ + NADH ⇌ (S)-3-Hydroxybutanoyl-CoA + NAD+  (mitochondrion)
   Genes: (Hsd17b10) or (Hadh) or (Hadha) and (Hadhb-ps)

4. 3-Hydroxybutanoyl-CoA hydro-lyase, mitochondria, EC 4.2.1.150, 4.2.1.17, 4.2.1.55
   (S)-3-Hydroxybutanoyl-CoA ⇌ Crotonoyl-CoA + H2O  (mitochondrion)
   Genes: (Auh) or (Hadha) and (Hadhb-ps) or (Echs1)

5. Glutaryl-CoA dehydrogenase (mitochondria), EC 1.3.8.6, 1.3.99.7
   FAD + Glutaryl-CoA + H+ → Crotonoyl-CoA + CO2 + FADH2  (mitochondrion)
   Genes: (Gcdh) or (Gcdh)

6. L Tryptophanoxygen 2 3 oxidoreductase  decyclizing, EC 1.13.11.11, 1.13.11.52
   O2 + L-Tryptophan → L-Formylkynurenine  (cytoplasm)
   Genes: Tdo2

7. N Formyl L kynurenine amidohydrolase, EC 3.5.1.9
   L-Formylkynurenine + H2O → L-Kynurenine + Formate + H+  (cytoplasm)

8. Kynurenine 3 monooxygenase, EC 1.14.13.9
   L-Kynurenine + H+ + NADPH + O2 → H2O + 3-Hydroxy-L-kynurenine + NADP+  (cytoplasm)
   Genes: Kmo

9. 3 Hydroxy L kynurenine hydrolase, EC 3.7.1.3
   H2O + 3-Hydroxy-L-kynurenine → 3-Hydroxyanthranilate + L-Alanine  (cytoplasm)
   Genes: Kynu

10. 3 hydroxyanthranilate 3 4 dioxygenase, EC 1.13.11.6
   3-Hydroxyanthranilate + O2 → 2-Amino-3-carboxymuconate semialdehyde + H+  (cytoplasm)
   Genes: Haao

11. Picolinic acid decarboxylase, EC 4.1.1.45
   2-Amino-3-carboxymuconate semialdehyde + H+ → 2-Aminomuconate 6-semialdehyde + CO2  (cytoplasm)
   Genes: Acmsd

12. Aminomuconate-semialdehyde dehydrogenase, EC 1.2.1.32
   2-Aminomuconate 6-semialdehyde + H2O + NAD+ → 2-Aminomuconate + 2 H+ + NADH  (cytoplasm)

13. 2-aminomuconate reductase, EC 1.5.1.-
   2-Aminomuconate + H2O + H+ + NADPH → 2-Oxoadipate + NADP+ + Ammonium  (cytoplasm)

14. 2-oxoadipate shuttle (cytosol/mitochondria)
   2-Oxoadipate [cytoplasm] + 2-Oxoglutarate [mitochondrion] ⇌ 2-Oxoadipate [mitochondrion] + 2-Oxoglutarate [cytoplasm]
   Genes: Slc25a21

Subsystem: Tryptophan metabolism